One subsystem of Lactobacillus kefiranofaciens strain KR (Tjmoutinho/Lactobacillus), a genome-scale metabolic model of Lactobacillus kefiranofaciens: 3 reactions and 3 genes.
The model file names no subsystems; reactions are grouped by the subsystem or pathway that their identifiers have in BiGG, VMH, KEGG or MetaCyc, so a group may be only a fragment of its pathway.

- L-Glutamate <-> D-Glutamate in the cytosol. glutamate racemase (EC 5.1.1.3), encoded by 267818_._6_._peg_._585 or 267818_._6_._peg_._1964.
- ATP + D-Glutamate + UDP-N-acetylmuramoyl-L-alanine -> ADP + Phosphate + H+ + UDP-N-acetylmuramoyl-L-alanyl-D-glutamate in the cytosol. UDP-N-acetylmuramoyl-L-alanine:D-glutamate ligase(ADP-forming) (EC 6.3.2.9), encoded by 267818_._6_._peg_._1920.
- ATP + L-Alanine + UDP-MurNAc -> ADP + Phosphate + H+ + UDP-N-acetylmuramoyl-L-alanine in the cytosol. UDP-N-acetylmuramate:L-alanine ligase (ADP-forming) (EC 6.3.2.8), no gene assigned.

Subsystem: D-Glutamine and D-glutamate metabolism